A KEGG organism pathway
Organism: Acinetobacter baumannii AB5075-UW (Prokaryotes > Bacteria > other Gammaproteobacteria > Acinetobacter)
Genes are placed on KEGG's reference pathway by orthology. The organism may not use every step.

[Reaction sequence 1]
1) L-Aspartate => 4-Phospho-L-aspartate. ATP + L-Aspartate <=> ADP + 4-Phospho-L-aspartate (R00480, EC 2.7.2.4). Catalysed by aspartate kinase: lysC (ABUW_2749).
2) 4-Phospho-L-aspartate => L-Aspartate 4-semialdehyde. L-Aspartate 4-semialdehyde + Orthophosphate + NADP+ <=> 4-Phospho-L-aspartate + NADPH + H+ (R02291, EC 1.2.1.11). Catalysed by aspartate-semialdehyde dehydrogenase: asd (ABUW_3451).
3) L-Aspartate 4-semialdehyde => (2S,4S)-4-Hydroxy-2,3,4,5-tetrahydrodipicolinate. L-Aspartate 4-semialdehyde + Pyruvate <=> (2S,4S)-4-Hydroxy-2,3,4,5-tetrahydrodipicolinate + H2O (R10147, EC 4.3.3.7). Catalysed by 4-hydroxy-tetrahydrodipicolinate synthase: dapA (ABUW_0061), ABUW_2989, ABUW_3682.
4) (2S,4S)-4-Hydroxy-2,3,4,5-tetrahydrodipicolinate => 2,3,4,5-Tetrahydrodipicolinate. 2,3,4,5-Tetrahydrodipicolinate + NAD+ + H2O <=> (2S,4S)-4-Hydroxy-2,3,4,5-tetrahydrodipicolinate + NADH + H+ (R04198, EC 1.17.1.8). Catalysed by 4-hydroxy-tetrahydrodipicolinate reductase: dapB (ABUW_0039). Alternatively: 2,3,4,5-Tetrahydrodipicolinate + NADP+ + H2O <=> (2S,4S)-4-Hydroxy-2,3,4,5-tetrahydrodipicolinate + NADPH + H+ (R04199, EC 1.17.1.8). Catalysed by 4-hydroxy-tetrahydrodipicolinate reductase: dapB.
5) 2,3,4,5-Tetrahydrodipicolinate => N-Succinyl-2-L-amino-6-oxoheptanedioate. Succinyl-CoA + 2,3,4,5-Tetrahydrodipicolinate + H2O <=> CoA + N-Succinyl-2-L-amino-6-oxoheptanedioate (R04365, EC 2.3.1.117). Catalysed by 2,3,4,5-tetrahydropyridine-2,6-dicarboxylate N-succinyltransferase: dapD (ABUW_1014).
6) N-Succinyl-2-L-amino-6-oxoheptanedioate <=> N-Succinyl-LL-2,6-diaminoheptanedioate. N-Succinyl-LL-2,6-diaminoheptanedioate + 2-Oxoglutarate <=> N-Succinyl-2-L-amino-6-oxoheptanedioate + L-Glutamate (R04475, EC 2.6.1.17). Catalysed by acetylornithine/N-succinyldiaminopimelate aminotransferase: argD (ABUW_1782); N-succinyldiaminopimelate aminotransferase: ABUW_2352.
7) N-Succinyl-LL-2,6-diaminoheptanedioate => LL-2,6-Diaminoheptanedioate. N-Succinyl-LL-2,6-diaminoheptanedioate + H2O <=> Succinate + LL-2,6-Diaminoheptanedioate (R02734, EC 3.5.1.18). Catalysed by succinyl-diaminopimelate desuccinylase: dapE (ABUW_0686).
8) LL-2,6-Diaminoheptanedioate <=> meso-2,6-Diaminoheptanedioate (R02735, EC 5.1.1.7). Catalysed by diaminopimelate epimerase: dapF (ABUW_0954).
9) meso-2,6-Diaminoheptanedioate => L-Lysine. meso-2,6-Diaminoheptanedioate <=> L-Lysine + CO2 (R00451, EC 4.1.1.20). Catalysed by diaminopimelate decarboxylase: lysA (ABUW_0953).

[Further reactions]
meso-2,6-Diaminoheptanedioate => UDP-N-acetylmuramoyl-L-alanyl-gamma-D-glutamyl-meso-2,6-diaminopimelate. ATP + UDP-N-acetylmuramoyl-L-alanyl-D-glutamate + meso-2,6-Diaminoheptanedioate <=> ADP + Orthophosphate + UDP-N-acetylmuramoyl-L-alanyl-gamma-D-glutamyl-meso-2,6-diaminopimelate (R02788, EC 6.3.2.13). Catalysed by UDP-N-acetylmuramoyl-L-alanyl-D-glutamate--2,6-diaminopimelate ligase: murE (ABUW_0284).
UDP-N-acetylmuramoyl-L-alanyl-gamma-D-glutamyl-meso-2,6-diaminopimelate => UDP-N-acetylmuramoyl-L-alanyl-D-glutamyl-6-carboxy-L-lysyl-D-alanyl-D-alanine. ATP + UDP-N-acetylmuramoyl-L-alanyl-gamma-D-glutamyl-meso-2,6-diaminopimelate + D-Alanyl-D-alanine <=> ADP + Orthophosphate + UDP-N-acetylmuramoyl-L-alanyl-D-glutamyl-6-carboxy-L-lysyl-D-alanyl-D-alanine (R04617, EC 6.3.2.10). Catalysed by UDP-N-acetylmuramoyl-tripeptide--D-alanyl-D-alanine ligase: murF (ABUW_0285).
L-Homoserine <=> L-Aspartate 4-semialdehyde. L-Homoserine + NAD+ <=> L-Aspartate 4-semialdehyde + NADH + H+ (R01773, EC 1.1.1.3). Catalysed by homoserine dehydrogenase: ABUW_2120, hom (ABUW_3636).
L-Homoserine <=> L-Aspartate 4-semialdehyde. L-Homoserine + NADP+ <=> L-Aspartate 4-semialdehyde + NADPH + H+ (R01775, EC 1.1.1.3). Catalysed by homoserine dehydrogenase: ABUW_2120, hom.

The pathway described above: Lysine biosynthesis - Acinetobacter baumannii AB5075-UW
KEGG pathway aban00300
Class: Metabolism > Amino acid metabolism

[Modules complete in this genome]
Lysine biosynthesis, succinyl-DAP pathway, aspartate => lysine (M00016)
